One subsystem of AGORA2 Lachnoclostridium nov ERR1022434, a genome-scale metabolic model of Lachnoclostridium nov ERR1022434, version 2.01: 4 reactions and 3 genes.
Reactions are grouped by the subsystem they have in other AGORA2 strains.

1. Dimethylallyltranstransferase, EC 2.5.1.1
   Dimethylallyl diphosphate + Isopentenyl diphosphate -> Geranyl diphosphate + Diphosphate  (cytoplasm)
   Genes: unknown genes and ERR1022434.contigs.RAST.CDS.2832

2. Geranyltranstransferase, EC 2.5.1.10
   Geranyl diphosphate + Isopentenyl diphosphate -> Farnesyl diphosphate + Diphosphate  (cytoplasm)
   Genes: unknown genes and ERR1022434.contigs.RAST.CDS.2832

3. Farnesyltranstransferase, EC 2.5.1.29
   Farnesyl diphosphate + Isopentenyl diphosphate -> 2-trans,6-trans,10-trans-geranylgeranyl diphosphate(3-) + Diphosphate  (cytoplasm)
   Genes: ERR1022434.contigs.RAST.CDS.2884

4. Farnesyltranstransferase (Trans, Trans, Cis-Geranylgeranyl Diphosphate-Generating), EC 2.5.1.-
   Farnesyl diphosphate + Isopentenyl diphosphate -> Diphosphate + trans,trans,cis-Geranylgeranyl diphosphate  (cytoplasm)
   Genes: ERR1022434.contigs.RAST.CDS.893

Genes: ERR1022434.contigs.RAST.CDS.2832, ERR1022434.contigs.RAST.CDS.2884, ERR1022434.contigs.RAST.CDS.893

Subsystem: Cholesterol metabolism